Cardiolipin Biosynthesis CL(10:0/i-13:0/i-13:0/25:0) (SMP0180872, PW182564)

Organism: Homo sapiens
Category: Metabolic

Summary
Cardiolipin (CL) is an important component of the inner mitochondrial membrane where it constitutes about 20% of the total lipid composition. It is essential for the optimal function of numerous enzymes that are involved in mitochondrial energy metabolism (Wikipedia). Cardiolipin biosynthesis occurs mainly in the mitochondria, but there also exists an alternative synthesis route for CDP-diacylglycerol that takes place in the endoplasmic reticulum. This second route may supplement this pathway. All membrane-localized enzymes are coloured dark green in the image. First, dihydroxyacetone phosphate (or glycerone phosphate) from glycolysis is used by the cytosolic enzyme glycerol-3-phosphate dehydrogenase [NAD(+)] to synthesize sn-glycerol 3-phosphate. Second, the mitochondrial outer membrane enzyme glycerol-3-phosphate acyltransferase esterifies an acyl-group to the sn-1 position of sn-glycerol 3-phosphate to form 1-acyl-sn-glycerol 3-phosphate (lysophosphatidic acid or LPA). Third, the enzyme 1-acyl-sn-glycerol-3-phosphate acyltransferase converts LPA into phosphatidic acid (PA or 1,2-diacyl-sn-glycerol 3-phosphate) by esterifying an acyl-group to the sn-2 position of the glycerol backbone. PA is then transferred to the inner mitochondrial membrane to continue cardiolipin synthesis. Fourth, magnesium-dependent phosphatidate cytidylyltransferase catalyzes the conversion of PA into CDP-diacylglycerol. Fifth, CDP-diacylglycerol--glycerol-3-phosphate 3-phosphatidyltransferase synthesizes phosphatidylglycerophosphate (PGP). Sixth, phosphatidylglycerophosphatase and protein-tyrosine phosphatase dephosphorylates PGP to form phosphatidylglycerol (PG). Last, cardiolipin synthase catalyzes the synthesis of cardiolipin by transferring a phosphatidyl group from a second CDP-diacylglycerol to PG. It requires a divalent metal cation cofactor.

Reactions among these elements
1. Dihydroxyacetone phosphate + NADH => Glycerol 3-phosphate + NAD; catalyst: Glycerol-3-phosphate dehydrogenase [NAD(+)], cytoplasmic (GPD1)
2. Decanoyl-CoA + Glycerol 3-phosphate => Coenzyme A + LysoPA(10:0/0:0); catalyst: Glycerol-3-phosphate acyltransferase (GPAM), glycerol-3-phosphate acyltransferase
3. LysoPA(10:0/0:0) + Isotridecanoyl-CoA => Coenzyme A + PA(10:0/i-13:0); catalyst: 1-Acyl-sn-glycerol-3-phosphate acyltransferase epsilon

Proteins
Glycerol-3-phosphate dehydrogenase [NAD(+)], cytoplasmic (GPD1, P21695); 1-Acyl-sn-glycerol-3-phosphate acyltransferase epsilon (AGPAT5, Q9NUQ2); Phosphatidate cytidylyltransferase 2 (CDS2, O95674); CDP-diacylglycerol--glycerol-3-phosphate 3-phosphatidyltransferase, mitochondrial (PGS1, Q32NB8); Phosphatidylglycerophosphatase and protein-tyrosine phosphatase 1 (PTPMT1, Q8WUK0); Cardiolipin synthase (CRLS1, Q9UJA2); Glycerol-3-phosphate acyltransferase

Genes in the diagram
GPAM

Metabolites
Coenzyme A; Cytidine monophosphate; Cytidine triphosphate; Decanoyl-CoA; Dihydroxyacetone phosphate; Glycerol 3-phosphate; Hydrogen Ion; Isotridecanoyl-CoA; LysoPA(10:0/0:0); NAD; NADH; PA(10:0/i-13:0); PG(16:0/16:0); Phosphate; Pyrophosphate; Water

References
PMID 16678169, PMID 21173190, PMID 22409430, PMID 16460752, PMID 24549054, PMID 7772607, PMID 14702039, PMID 17974005